One subsystem of KBase model GCF_001641285.1, a genome-scale metabolic model of Dyella thiooxydans: 23 reactions and 26 genes.
The model file names no subsystems; reactions are grouped by the subsystem or pathway that their identifiers have in BiGG, VMH, KEGG or MetaCyc, so a group may be only a fragment of its pathway.

1. ATP:L-aspartate 4-phosphotransferase, EC 2.7.2.4
   ATP + L-Aspartate <-> ADP + 4-Phospho-L-aspartate  (cytosol)
   Genes: ATSB10_RS18595 and ATSB10_RS17925 and ATSB10_RS15255

2. L-Aspartate-4-semialdehyde:NADP+ oxidoreductase (phosphorylating), EC 1.2.1.11
   NADPH + H+ + 4-Phospho-L-aspartate -> NADP + Phosphate + L-Aspartate4-semialdehyde  (cytosol)
   Genes: ATSB10_RS01580

3. L-Homoserine:NAD+ oxidoreductase, EC 1.1.1.3
   NAD + L-Homoserine <-> NADH + H+ + L-Aspartate4-semialdehyde  (cytosol)
   Genes: ATSB10_RS17925 and ATSB10_RS15255

4. L-Homoserine:NADP+ oxidoreductase, EC 1.1.1.3
   NADP + L-Homoserine <-> NADPH + H+ + L-Aspartate4-semialdehyde  (cytosol)
   Genes: ATSB10_RS17925 and ATSB10_RS15255

5. D-Glycerate:NADP+ 2-oxidoreductase, EC 1.1.1.79, 1.1.1.81
   NADP + Glycerate <-> NADPH + H+ + Hydroxypyruvate  (cytosol)
   Genes: ATSB10_RS01575

6. D-Glycerate:NAD+ 2-oxidoreductase, EC 1.1.1.26, 1.1.1.29, 1.1.1.81
   NAD + Glycerate <-> NADH + H+ + Hydroxypyruvate  (cytosol)
   Genes: ATSB10_RS01575

7. ATP:L-homoserine O-phosphotransferase, EC 2.7.1.39
   ATP + L-Homoserine <-> ADP + H+ + O-Phospho-L-homoserine  (cytosol)
   Genes: ATSB10_RS15250

8. O-phospho-L-homoserine phosphate-lyase (adding water;L-threonine-forming), EC 4.2.3.1, 4.2.99.2
   H2O + O-Phospho-L-homoserine -> Phosphate + L-Threonine  (cytosol)
   Genes: ATSB10_RS15245

9. L-threonine ammonia-lyase (2-oxobutanoate-forming), EC 4.3.1.19
   L-Threonine -> NH3 + 2-Oxobutyrate  (cytosol)
   Genes: ATSB10_RS15105 or ATSB10_RS15195

10. L-Threonine:NAD+ oxidoreductase, EC 1.1.1.103
   NAD + L-Threonine <-> NADH + H+ + L-2-Amino-acetoacetate  (cytosol)
   Genes: ATSB10_RS01150

11. Acetyl-CoA:glycine C-acetyltransferase, EC 2.3.1.29
   Acetyl-CoA + Glycine <-> CoA + L-2-Amino-acetoacetate  (cytosol)
   Genes: ATSB10_RS01140

12. L-threonine acetaldehyde-lyase (glycine-forming), EC 4.1.2.5
   L-Threonine <-> Glycine + Acetaldehyde  (cytosol)
   Genes: ATSB10_RS18070 and ATSB10_RS02065

13. 5,10-Methylenetetrahydrofolate:glycine hydroxymethyltransferase, EC 2.1.2.1
   H2O + Glycine + 5-10-Methylenetetrahydrofolate <-> L-Serine + Tetrahydrofolate  (cytosol)
   Genes: ATSB10_RS10700 and ATSB10_RS10695

14. L-serine ammonia-lyase, EC 4.2.1.13, 4.3.1.17, 4.3.1.19
   L-Serine -> NH3 + Pyruvate  (cytosol)
   Genes: ATSB10_RS17950

15. L-serine hydro-lyase [adding 1-C-(indol-3-yl)glycerol 3-phosphate; L-tryptophan and glyceraldehyde-3-phosphate-forming], EC 4.2.1.20
   L-Serine + Indoleglycerol phosphate -> H2O + L-Tryptophan + Glyceraldehyde3-phosphate  (cytosol)
   Genes: ATSB10_RS01615 and ATSB10_RS01620

16. S-aminomethyldihydrolipoylprotein:(6S)-tetrahydrofolate aminomethyltransferase (ammonia-forming), EC 2.1.2.10
   Tetrahydrofolate + S-Aminomethyldihydrolipoylprotein -> NH3 + 5-10-Methylenetetrahydrofolate + Dihydrolipolprotein  (cytosol)
   Genes: ATSB10_RS17770 and ATSB10_RS17765

17. dihydrolipoylprotein:NAD+ oxidoreductase, EC 1.8.1.4
   NAD + Dihydrolipolprotein <-> NADH + H+ + Lipoylprotein  (cytosol)
   Genes: (ATSB10_RS17770 and ATSB10_RS01355) or ATSB10_RS17770

18. glycine:lipoylprotein oxidoreductase (decarboxylating and acceptor-aminomethylating), EC 1.4.4.2
   Glycine + H+ + Lipoylprotein -> CO2 + S-Aminomethyldihydrolipoylprotein  (cytosol)
   Genes: ATSB10_RS01355

19. O-phospho-L-serine phosphohydrolase, EC 3.1.3.3
   H2O + phosphoserine -> Phosphate + L-Serine  (cytosol)
   Genes: ATSB10_RS05190

20. 3-Phospho-D-glycerate:NAD+ 2-oxidoreductase, EC 1.1.1.95
   NAD + 3-Phosphoglycerate <-> NADH + H+ + 3-Phosphonooxypyruvate  (cytosol)
   Genes: ATSB10_RS09925

21. 3-Phosphoserine:2-oxoglutarate aminotransferase, EC 2.6.1.52
   2-Oxoglutarate + phosphoserine <-> L-Glutamate + 3-Phosphonooxypyruvate  (cytosol)
   Genes: ATSB10_RS03165

22. L-cystathionine cysteine-lyase (deaminating; 2-oxobutanoate-forming), EC 4.4.1.1
   H2O + Cystathionine -> NH3 + L-Cysteine + 2-Oxobutyrate  (cytosol)
   Genes: ATSB10_RS17670

23. choline dehydrogenase, EC 1.1.1.1
   NAD + Choline <-> NADH + H+ + Betaine aldehyde  (cytosol)
   Genes: ATSB10_RS17790

Subsystem: Glycine, serine and threonine metabolism